One subsystem of EMBL GEMs Blautia obeum ATCC 29174, a genome-scale metabolic model of Blautia obeum ATCC 29174: 4 reactions and 3 genes.
The model file names no subsystems; reactions are grouped by the subsystem or pathway that their identifiers have in BiGG, VMH, KEGG or MetaCyc, so a group may be only a fragment of its pathway.

reaction | equation | compartment | EC | gene rule | PMID
Galactose 1 phosphate uridylyltransferase | Alpha-D-Galactose 1-phosphate + H+ + UTP <-> Diphosphate + UDPgalactose | cytosol | 2.7.7.64 | galT | -
Raffinose galactohydrolase | H2O + Raffinose -> D-Galactose + Sucrose | cytosol | 3.2.1.22 | NQ503_RS16400 | -
Beta-glucuronidase (tryptophanyl) | H2O + Tryptophanyl-beta-D-glucuronide -> D-Glucuronate + H+ + L-Tryptophan | cytosol | - | NQ503_RS00185 | -
Glucuronosyltransferase (tryptophanyl) | L-Tryptophan + UDP-D-glucuronate <-> UDP + Tryptophanyl-beta-D-glucuronide | cytosol | - | - | -

Genes: galT, NQ503_RS00185, NQ503_RS16400

Subsystem: Galactose metabolism